Pantothenate and CoA biosynthesis in Limosilactobacillus reuteri
Subsystem of Lactobacillus reuteri strain 114h (Tjmoutinho/Lactobacillus), a genome-scale metabolic model of Limosilactobacillus reuteri. It holds 11 reactions and 7 genes.
The model file names no subsystems; reactions are grouped by the subsystem or pathway that their identifiers have in BiGG, VMH, KEGG or MetaCyc, so a group may be only a fragment of its pathway.

reaction | equation | compartment | EC | gene rule | PMID
ATP:pantothenate 4'-phosphotransferase | ATP + PAN <-> ADP + H+ + 4-phosphopantothenate | cytosol | 2.7.1.33 | 1598_._325_._peg_._680 or 1598_._325_._peg_._680 | -
(R)-4'-Phosphopantothenate:L-cysteine ligase | CTP + L-Cysteine + 4-phosphopantothenate -> PPi + CMP + 2 H+ + (R)-4'-Phosphopantothenoyl-L-cysteine | cytosol | 6.3.2.5 | 1598_._325_._peg_._1085 | -
ATP:pantothenate 4'-phosphotransferase | ATP + N-Pantothenoylcysteine <-> ADP + H+ + (R)-4'-Phosphopantothenoyl-L-cysteine | cytosol | 2.7.1.33 | 1598_._325_._peg_._680 | -
N-[(R)-4'-Phosphopantothenoyl]-L-cysteine carboxy-lyase | H+ + (R)-4'-Phosphopantothenoyl-L-cysteine -> CO2 + Phosphopantetheine | cytosol | 4.1.1.36 | 1598_._325_._peg_._1085 and 1598_._325_._peg_._1085 | -
ATP:pantetheine-4'-phosphate adenylyltransferase | ATP + Phosphopantetheine <-> PPi + Dephospho-CoA | cytosol | 2.7.7.3 | 1598_._325_._peg_._1248 | -
ATP:dephospho-CoA 3'-phosphotransferase | ATP + Dephospho-CoA -> ADP + CoA + H+ | cytosol | 2.7.1.24 | 1598_._325_._peg_._1335 | -
ATP:pantothenate 4'-phosphotransferase | ATP + Pantetheine <-> ADP + H+ + Phosphopantetheine | cytosol | 2.7.1.33, 2.7.1.34 | 1598_._325_._peg_._680 | -
(R)-4'-Phosphopantothenate:L-cysteine ligase | ATP + L-Cysteine + 4-phosphopantothenate -> PPi + AMP + 2 H+ + (R)-4'-Phosphopantothenoyl-L-cysteine | cytosol | 6.3.2.5, 6.3.2.51 | 1598_._325_._peg_._1085 | -
(R)-Pantoate:NADP+ 2-oxidoreductase | NADP + Pantoate <-> NADPH + H+ + 2-Dehydropantoate | cytosol | 1.1.1.169 | (1598_._325_._peg_._825 or 1598_._325_._peg_._891) or (1598_._325_._peg_._825 or 1598_._325_._peg_._891) | -
5,10-Methylenetetrahydrofolate:3-methyl-2-oxobutanoate hydroxymethyltransferase | H2O + 3-Methyl-2-oxobutanoate + 5-10-Methylenetetrahydrofolate <-> Tetrahydrofolate + 2-Dehydropantoate | cytosol | 2.1.2.11 | 1598_._325_._peg_._640 | -
CoA:apo-[acyl-carrier-protein] pantetheinephosphotransferase | CoA + apo-ACP -> Adenosine 3-5-bisphosphate + ACP | cytosol | 2.7.8.-, 2.7.8.7 | - | -